One subsystem of iCre1355_auto (FarukEfe/McMasterU-iGEM-2025-Modelling), a genome-scale metabolic model of Chlamydomonas reinhardtii: 13 reactions and 14 genes.

1. dimethylbenzimidazole-riboflavin conversion
   5,6-Dimethylbenzimidazole + Nicotinate D-ribonucleotide + Ammonium + H2O + 3 O2 <-> Riboflavin + 3 Formate + Phosphate + 5 H+  (cytosol)

2. ATP:riboflavin 5'-phosphotransferase
   ATP + Riboflavin -> ADP + FMN + H+  (cytosol)
   Genes: Cre06.g311600.t1.2 or Cre01.g025250.t1.1

3. ATP:FMN adenylyltransferase, EC 2.7.7.2
   ATP + FMN + 2 H+ -> Diphosphate + Flavin adenine dinucleotide oxidized  (cytosol)
   Genes: Cre13.g592500.t1.1 or Cre01.g026650.t1.2 or Cre13.g607600.t1.1

4. riboflavin-5-phosphate phosphohydrolase (acid optimum)
   FMN + H2O -> Riboflavin + Phosphate  (cytosol)
   Genes: Cre16.g686500.t1.1

5. GTP 7,8-8,9-dihydrolase (diphosphate-forming)
   GTP + 3 H2O -> Formate + 2,5-Diamino-6-hydroxy-4-(5'-phosphoribosylamino)-pyrimidine + Diphosphate + 2 H+  (chloroplast)
   Genes: Cre14.g620350.t1.2 or Cre09.g393900.t1.2 or Cre09.g393900.t2.1

6. 2,5-Diamino-6-hydroxy-4-(5-phosphoribosylamino)-pyrimidine 2-aminohydrolase
   2,5-Diamino-6-hydroxy-4-(5'-phosphoribosylamino)-pyrimidine + H2O -> 5-Amino-6-(5'-phosphoribosylamino)uracil + Ammonium  (chloroplast)
   Genes: Cre12.g555951.t1.1

7. 5-amino-6-(5-phosphoribitylamino)uracil:NADP+ 1'-oxidoreductase, EC 1.1.1.193
   5-Amino-6-(5'-phosphoribosylamino)uracil + Nicotinamide adenine dinucleotide phosphate - reduced + H+ -> 5-Amino-6-(5'-phosphoribitylamino)uracil + Nicotinamide adenine dinucleotide phosphate  (chloroplast)
   Genes: Cre17.g728950.t1.1

8. 5-Amino-6-(1-D-ribitylamino)uracil synthase, EC 3.1.3.-, 3.1.3.104
   5-Amino-6-(5'-phosphoribitylamino)uracil + H2O -> 4-(1-D-Ribitylamino)-5-aminouracil + Phosphate  (chloroplast)

9. 6,7-Dimethyl-8-(1-D-ribityl)lumazine:6,7-dimethyl-8-(1-D-ribityl) lumazine 2,3-butanediyltransferase, EC 2.5.1.78, 2.5.1.9
   4-(1-D-Ribitylamino)-5-aminouracil + 3,4-dihydroxy-2-butanone 4-phosphate -> 6,7-Dimethyl-8-(1-D-ribityl)lumazine + 2 H2O + Phosphate + H+  (chloroplast)
   Genes: Cre02.g088850.t1.2

10. riboflavin synthase, EC 2.5.1.9
   2 6,7-Dimethyl-8-(1-D-ribityl)lumazine + H+ -> Riboflavin + 4-(1-D-Ribitylamino)-5-aminouracil  (chloroplast)
   Genes: Cre06.g296600.t1.2

11. nicotinate-nucleotide---dimethylbenzimidazole phosphoribosyltransferase
   Nicotinate D-ribonucleotide + 5,6-Dimethylbenzimidazole -> Nicotinate + N1-(5-Phospho-alpha-D-ribosyl)-5,6-dimethylbenzimidazole + H+  (cytosol)
   Genes: Cre12.g555500.t1.2

12. alpha-ribazole synthase
   N1-(5-Phospho-alpha-D-ribosyl)-5,6-dimethylbenzimidazole + H2O -> N1-(alpha-D-ribosyl)-5,6-dimethylbenzimidazole + Phosphate  (cytosol)

13. D-ribulose 5-phosphate formate-lyase
   alpha-D-Ribose 5-phosphate -> 3,4-dihydroxy-2-butanone 4-phosphate + Formate + H+  (chloroplast)
   Genes: Cre14.g620350.t1.2

Subsystem: Riboflavin metabolism